One subsystem of Model Exported from COBRA Toolbox (emilpaulitz/PCM), a genome-scale metabolic model of Arabidopsis thaliana: 5 reactions and 7 genes.

reaction | equation | compartment | EC | gene rule | PMID
3-dehydroquinate hydro-lyase | 3-Dehydroquinate ⇌ H2O, water + 3-Dehydroshikimate | chloroplast | 4.2.1.10 | - | -
shikimate:NADP+ 3-oxidoreductase | NADPH + H+, proton + 3-Dehydroshikimate → NADP+ + Shikimate | chloroplast | 1.1.1.25, 1.1.1.282 | - | -
SA kinase | Adenosine 5-triphosphate + Shikimate → Adenosine 5-diphosphate + H+, proton + Shikimate 3-phosphate | chloroplast | 2.7.1.71 | - | -
phosphoenolpyruvate:3-phosphoshikimate 5-O-(1-carboxyvinyl)-transferase | Phosphoenolpyruvate + Shikimate 3-phosphate ⇌ Orthophosphate + 5-Enolpyruvyl-shikimate-3-phosphate | chloroplast | 2.5.1.19 | H0E87_004863 | -
5-O-(1-Carboxyvinyl)-3-phosphoshikimate phosphate-lyase (chorismate-forming) | 5-Enolpyruvyl-shikimate-3-phosphate → Orthophosphate + Chorismate | chloroplast | 4.2.3.5 | H0E87_016480 or H0E87_019818 or lcl_JACEGQ020000008.1_prot_KAH8501711.1_2131 or lcl_JACEGQ020000010.1_prot_KAH8497279.1_2371 or lcl_JACEGQ020000010.1_prot_KAH8497280.1_2372 or lcl_JACEGQ020000010.1_prot_KAH8497281.1_2373 | -

Subsystem: MetaCyc:chorismate biosynthesis from 3-dehydroquinate